One subsystem of AGORA2 Salmonella enterica subsp enterica serovar Heidelberg str SL486, a genome-scale metabolic model of Salmonella enterica subsp enterica serovar Heidelberg str SL486, version 2.01: 6 reactions and 20 genes.

reaction | equation | compartment | EC | gene rule | PMID
Oxaloacetate Decarboxylase | proton + Oxaloacetate → Carbon dioxide + Pyruvate | cytosol | 1.1.1.38, 1.1.1.40, 4.1.1.-, 4.1.1.3 | (SEHB_RS21505 or SEHB_RS02870 or SEHB_RS15240) or (SEHB_RS02875 or SEHB_RS21500 or SEHB_RS15245) or (SEHB_RS15250 or SEHB_RS21495 or SEHB_RS02880) | -
Propanoate:CoA ligase (AMP-forming) irreversible | ATP + proton + Propionate → Propinol adenylate + Diphosphate | cytosol | - | WP_000083877.1 or SEHB_RS15790 | -
Propinol Adenylate:Coa Ligase (AMP-Forming) Ec:6.2.1.17 Ec:6.2.1.1 | Propinol adenylate + Coenzyme A ⇌ AMP + proton + Propanoyl-CoA | cytosol | 6.2.1.17 | WP_000083877.1 or SEHB_RS15790 | -
ATP:(R)-Glycerate 3-Phosphotransferase Ec:2.7.1.31 | ATP + D-glycerate → 3-Phospho-D-glycerate + ADP + proton | cytosol | 2.7.1.31 | (WP_000706477.1 or WP_001520562.1 or SEHB_RS01660 or WP_000706327.1 or SEHB_RS14045 or SEHB_RS11700) or (SEHB_RS13770 or SEHB_RS04360) | -
Isocitrate:NADP+ Oxidoreductase (Decarboxylating) Ec:1.1.1.42 | Isocitrate + Nicotinamide adenine dinucleotide phosphate ⇌ oxalatosuccinate(3-) + proton + Nicotinamide adenine dinucleotide phosphate - reduced | cytosol | 1.1.1.42 | SEHB_RS18445 | -
Oxalosuccinate:NADP+ Oxidoreductase (Decarboxylating) Ec:1.1.1.42 | oxalatosuccinate(3-) + proton → 2-Oxoglutarate + Carbon dioxide | cytosol | 1.1.1.42 | SEHB_RS18445 | -

Genes: SEHB_RS21505, SEHB_RS02870, SEHB_RS15240, SEHB_RS02875, SEHB_RS21500, SEHB_RS15245, SEHB_RS15250, SEHB_RS21495, SEHB_RS02880, SEHB_RS18445, WP_000083877.1, SEHB_RS15790, WP_000706477.1, WP_001520562.1, SEHB_RS01660, WP_000706327.1, SEHB_RS14045, SEHB_RS11700, SEHB_RS13770, SEHB_RS04360

Subsystem: Unassigned